Riboflavin, FMN and FAD metabolism in Pseudomonas fluorescens
Subsystem of Pseudomonas fluorescens PfO-1 SEED model (ModelSEED/ProjectNotebooks), a genome-scale metabolic model of Pseudomonas fluorescens. It holds 8 reactions and 8 genes.

1. GTP 7,8-8,9-dihydrolase (pyrophosphate-forming), EC 3.5.4.25
   3 H2O + GTP -> PPi + Formate + H+ + 2,5-Diamino-6-(5'-phosphoribosylamino)-4-pyrimidineone  (cytosol)
   Genes: peg.2640 or peg.5425 or peg.5430

2. 2,5-Diamino-6-hydroxy-4-(5-phosphoribosylamino)-pyrimidine, EC 3.5.4.26
   H2O + H+ + 2,5-Diamino-6-(5'-phosphoribosylamino)-4-pyrimidineone -> NH3 + 5-Amino-6--5-phosphoribosylaminouracil  (cytosol)
   Genes: peg.5432

3. 5-amino-6-(5-phosphoribitylamino)uracil:NADP+ 1'-oxidoreductase, EC 1.1.1.193
   NADP + 5-Amino-6--5-phosphoribitylaminouracil <-> NADPH + H+ + 5-Amino-6--5-phosphoribosylaminouracil  (cytosol)
   Genes: peg.5432

4. 3,4-Dihydroxy-2-butanone 4-phosphate synthase, EC 4.1.99.12
   D-Ribulose5-phosphate -> Formate + H+ + 3-4-dihydroxy-2-butanone4-phosphate  (cytosol)
   Genes: peg.5425 or peg.5430

5. 6,7-Dimethyl-8-(1-D-ribityl)lumazine:6,7-dimethyl-8-(1-D-ribityl), EC 2.5.1.9
   4--1-D-Ribitylamino-5-aminouracil + 3-4-dihydroxy-2-butanone4-phosphate <-> 2 H2O + Phosphate + H+ + 6-7-Dimethyl-8--1-D-ribityllumazine  (cytosol)
   Genes: peg.4813 or peg.5519

6. 6,7-Dimethyl-8-(1-D-ribityl)lumazine:6,7-dimethyl-8-(1-D-ribityl), EC 2.5.1.9
   2 6-7-Dimethyl-8--1-D-ribityllumazine -> Riboflavin + 4--1-D-Ribitylamino-5-aminouracil  (cytosol)
   Genes: peg.5431

7. ATP:riboflavin 5'-phosphotransferase, EC 2.7.1.26
   ATP + Riboflavin <-> ADP + FMN  (cytosol)
   Genes: peg.4939

8. ATP:FMN adenylyltransferase, EC 2.7.7.2
   ATP + FMN -> PPi + FAD  (cytosol)
   Genes: peg.4939